iAalg (maureencarey/paradigm): Vitamin B6 metabolism
Organism: an organism or community that the file does not name
3 reactions.
The model file names no subsystems; reactions are grouped by the subsystem or pathway that their identifiers have in BiGG, VMH, KEGG or MetaCyc, so a group may be only a fragment of its pathway.

- H2O + O2 + Pyridoxamine → Hydrogen peroxide + Ammonium + Pyridoxal in the cytoplasm. Pyridoxamine:oxygen oxidoreductase (deaminating) (EC 1.4.3.5), no gene assigned. Rhea 30778, 30776; KEGG R01710; MetaNetX MNXR103367.
- O2 + Pyridoxine → Hydrogen peroxide + Pyridoxal in the cytoplasm. Pyridoxine oxidase (EC 1.4.3.5, 1.1.3.12), no gene assigned. Rhea 15036, 15035; KEGG R01711; MetaNetX MNXR103363.
- Pyridoxamine + Pyruvate → L-Alanine + Pyridoxal in the cytoplasm. Pyridoxamine-pyruvic transaminase, no gene assigned.